One subsystem of SR_BR (itsamit/BovineGut), a genome-scale metabolic model of an organism or community that the file does not name: 34 reactions and 15 genes.
The model file names no subsystems; reactions are grouped by the subsystem or pathway that their identifiers have in BiGG, VMH, KEGG or MetaCyc, so a group may be only a fragment of its pathway.

reaction | equation | compartment | EC | gene rule | PMID
phosphoenolpyruvate D arabinose 5 phosphate C 1 carboxyvinyltransferase phosphate hydrolysing 2 carboxy 2 oxoethyl forming | H2O + Phosphoenolpyruvate + D-Arabinose5-phosphate -> 3-Deoxy-D-manno-octulosonate8-phosphate + Phosphate | c0sr | 2.5.1.55, 4.1.2.16 | fig|6666666.1104745.peg.2170 | -
3-Deoxy-D-manno-octulosonate-8-phosphate 8-phosphohydrolase | H2O + 3-Deoxy-D-manno-octulosonate8-phosphate -> KDO + Phosphate | c0sr | 3.1.3.45 | fig|6666666.1104745.peg.174 or fig|6666666.1104745.peg.172 or fig|6666666.1104745.peg.2168 | -
CTP:3-deoxy-D-manno-octulosonate cytidylyltransferase | CTP + KDO -> CMP-KDO + PPi + H+ | c0sr | 2.7.7.38 | fig|6666666.1104745.peg.2171 or fig|6666666.1104745.peg.1135 | -
CMP 3 deoxy D manno oct 2 ulosonate lipid IVA 3 deoxy D manno oct 2 ulosonate transferase | Lipid IV(A) + CMP-KDO -> KDO-lipid IV(A) + CMP + H+ | c0sr | 2.4.99.12 | unknown gene | -
CMP 3 deoxy D manno oct 2 ulosonate KDO lipid IVA 3 deoxy D manno oct 2 ulosonate transferase | CMP-KDO + KDO-lipid IV(A) -> kdo2-lipid iva + CMP + H+ | c0sr | 2.4.99.13 | unknown gene | -
Endotoxin Synthesis (lauroyl transferase) | kdo2-lipid iva + Dodecanoyl-ACP -> Lauroyl-KDO2-lipid IV(A) + ACP | c0sr | 2.3.1.-, 2.3.1.241 | fig|6666666.1104745.peg.2167 or fig|6666666.1104745.peg.2179 | -
Endotoxin Synthesis (myristoyl transferase) | Myristoyl-ACP + Lauroyl-KDO2-lipid IV(A) -> kdo2-lipid a + ACP | c0sr | 2.3.1.- | unknown gene | -
3 Hydroxytetradecanoly acyl carrier protein UDP N acetyl glucosamine 3 O 3 hydroxytetradecanoyltransferase | UDP-N-acetylglucosamine + H+ + HMA -> UDP-3-O-(beta-hydroxymyristoyl)-N-acetylglucosamine + ACP | c0sr | 2.3.1.129 | fig|6666666.1104745.peg.2176 | -
UDP 3 O 3R 3 hydroxymyristoyl N acetylglucosamine amidohydrolase | UDP-3-O-(beta-hydroxymyristoyl)-N-acetylglucosamine + H2O <-> Acetate + UDP-3-O-(beta-hydroxymyristoyl)-D-glucosamine | c0sr | 3.5.1.108 | fig|6666666.1104745.peg.2178 | -
3R 3 hydroxymyristoyl acyl carrier protein UDP 3 O 3R 3 hydroxymyristoyl alpha D glucosamine N acetyltransferase | UDP-3-O-(beta-hydroxymyristoyl)-D-glucosamine + HMA -> UDP-2,3-bis(3-hydroxytetradecanoyl)glucosamine + ACP | c0sr | 2.3.1.191 | fig|6666666.1104745.peg.2180 | -
UDP 2 3 bis3 hydroxytetradecanoylglucosamine 2 3 bis 3 hydroxytetradecanoyl alpha D glucosaminyl 1 phosphate 2 3 bis3 hydroxytetradecanoyl glucosaminyltransferase | UDP-2,3-bis(3-hydroxytetradecanoyl)glucosamine + Lipid X <-> UDP + Lipid A disaccharide | c0sr | 2.4.1.182 | fig|6666666.1104745.peg.2174 | -
ATP 2 3 2 3 tetrakis3 hydroxytetradecanoyl D glucosaminyl beta D 1 6 glucosaminyl alpha phosphate 4 O phosphotransferase | Lipid A disaccharide + ATP <-> Lipid IV(A) + ADP + H+ | c0sr | 2.7.1.130 | fig|6666666.1104745.peg.2172 | -
UDP 2 3 bis3R 3 hydroxymyristoyl alpha D glucosamine 2 3 bis3R 3 hydroxymyristoyl beta D glucosaminyl 1 phosphate phosphohydrolase | UDP-2,3-bis(3-hydroxytetradecanoyl)glucosamine + H2O -> UMP + Lipid X + 2 H+ | c0sr | 3.6.1.54 | unknown gene | -
D glycero beta D manno heptose 7 phosphate aldose ketose isomerase | Sedoheptulose7-phosphate -> D-Glycero-D-manno-heptose7-phosphate | c0sr | 5.3.1.28 | unknown gene | -
ATP D glycero beta D manno heptose 7 phosphate 1 phosphotransferase | D-Glycero-D-manno-heptose7-phosphate + ATP -> ADP + H+ + D-Glycero-D-manno-heptose1-7-bisphosphate | c0sr | 2.7.1.167 | unknown gene | -
D glycero beta D manno heptose 1 7 bisphosphate 7 phosphohydrolase | D-Glycero-D-manno-heptose1-7-bisphosphate + H2O -> Phosphate + D-Glycero-D-manno-heptose1-phosphate | c0sr | 3.1.3.82 | unknown gene | -
ATP D glycero beta D manno heptose 1 phosphate adenylyltransferase | D-Glycero-D-manno-heptose1-phosphate + ATP -> PPi + ADP-D-glycero-D-manno-heptose | c0sr | 2.7.7.70 | unknown gene | -
ADP-D-glycero-D-manno-heptose 6-epimerase | ADP-D-glycero-D-manno-heptose <-> ADP-L-glycero-D-manno-heptose | c0sr | 5.1.3.20 | fig|6666666.1104745.peg.1784 | -
CTP:3-deoxy-D-manno-octulosonate cytidylyltransferase | KDO + CTP -> CMP-KDO + PPi + H+ | c0br | 2.7.7.38 | fig|6666666.1104739.peg.266 | -
CMP 3 deoxy D manno oct 2 ulosonate KDO lipid IVA 3 deoxy D manno oct 2 ulosonate transferase | KDO-lipid IV(A) + CMP-KDO -> H+ + kdo2-lipid iva + CMP | c0br | 2.4.99.13 | unknown gene | -
Endotoxin Synthesis (lauroyl transferase) | Dodecanoyl-ACP + kdo2-lipid iva -> Lauroyl-KDO2-lipid IV(A) + ACP | c0br | 2.3.1.-, 2.3.1.241 | unknown gene | -
Endotoxin Synthesis (myristoyl transferase) | Myristoyl-ACP + Lauroyl-KDO2-lipid IV(A) -> kdo2-lipid a + ACP | c0br | 2.3.1.- | unknown gene | -
CMP 3 deoxy D manno oct 2 ulosonate lipid IVA 3 deoxy D manno oct 2 ulosonate transferase | CMP-KDO + Lipid IV(A) -> KDO-lipid IV(A) + H+ + CMP | c0br | 2.4.99.12 | unknown gene | -
3 Hydroxytetradecanoly acyl carrier protein UDP N acetyl glucosamine 3 O 3 hydroxytetradecanoyltransferase | H+ + HMA + UDP-N-acetylglucosamine -> UDP-3-O-(beta-hydroxymyristoyl)-N-acetylglucosamine + ACP | c0br | 2.3.1.129 | unknown gene | -
UDP 3 O 3R 3 hydroxymyristoyl N acetylglucosamine amidohydrolase | H2O + UDP-3-O-(beta-hydroxymyristoyl)-N-acetylglucosamine -> UDP-3-O-(beta-hydroxymyristoyl)-D-glucosamine + Acetate | c0br | 3.5.1.108 | unknown gene | -
3R 3 hydroxymyristoyl acyl carrier protein UDP 3 O 3R 3 hydroxymyristoyl alpha D glucosamine N acetyltransferase | UDP-3-O-(beta-hydroxymyristoyl)-D-glucosamine + HMA -> UDP-2,3-bis(3-hydroxytetradecanoyl)glucosamine + ACP | c0br | 2.3.1.191 | unknown gene | -
UDP 2 3 bis3R 3 hydroxymyristoyl alpha D glucosamine 2 3 bis3R 3 hydroxymyristoyl beta D glucosaminyl 1 phosphate phosphohydrolase | UDP-2,3-bis(3-hydroxytetradecanoyl)glucosamine + H2O -> Lipid X + UMP + 2 H+ | c0br | 3.6.1.54 | unknown gene | -
UDP 2 3 bis3 hydroxytetradecanoylglucosamine 2 3 bis 3 hydroxytetradecanoyl alpha D glucosaminyl 1 phosphate 2 3 bis3 hydroxytetradecanoyl glucosaminyltransferase | Lipid X + UDP-2,3-bis(3-hydroxytetradecanoyl)glucosamine -> Lipid A disaccharide + UDP | c0br | 2.4.1.182 | unknown gene | -
ATP 2 3 2 3 tetrakis3 hydroxytetradecanoyl D glucosaminyl beta D 1 6 glucosaminyl alpha phosphate 4 O phosphotransferase | Lipid A disaccharide + ATP -> Lipid IV(A) + ADP + H+ | c0br | 2.7.1.130 | unknown gene | -
D glycero beta D manno heptose 7 phosphate aldose ketose isomerase | Sedoheptulose7-phosphate -> D-Glycero-D-manno-heptose7-phosphate | c0br | 5.3.1.28 | unknown gene | -
ATP D glycero beta D manno heptose 7 phosphate 1 phosphotransferase | D-Glycero-D-manno-heptose7-phosphate + ATP -> D-Glycero-D-manno-heptose1-7-bisphosphate + H+ + ADP | c0br | 2.7.1.167 | unknown gene | -
D glycero beta D manno heptose 1 7 bisphosphate 7 phosphohydrolase | H2O + D-Glycero-D-manno-heptose1-7-bisphosphate -> D-Glycero-D-manno-heptose1-phosphate + Phosphate | c0br | 3.1.3.82 | unknown gene | -
ATP D glycero beta D manno heptose 1 phosphate adenylyltransferase | D-Glycero-D-manno-heptose1-phosphate + ATP -> ADP-D-glycero-D-manno-heptose + PPi | c0br | 2.7.7.70 | unknown gene | -
ADP-D-glycero-D-manno-heptose 6-epimerase | ADP-D-glycero-D-manno-heptose -> ADP-L-glycero-D-manno-heptose | c0br | 5.1.3.20 | unknown gene | -

Genes: fig|6666666.1104745.peg.2172, fig|6666666.1104745.peg.2170, fig|6666666.1104745.peg.174, fig|6666666.1104745.peg.172, fig|6666666.1104745.peg.2168, fig|6666666.1104745.peg.2174, fig|6666666.1104745.peg.2180, fig|6666666.1104745.peg.2178, fig|6666666.1104745.peg.2171, fig|6666666.1104745.peg.1135, fig|6666666.1104745.peg.2167, fig|6666666.1104745.peg.2179, fig|6666666.1104745.peg.2176, fig|6666666.1104745.peg.1784, fig|6666666.1104739.peg.266

Subsystem: Lipopolysaccharide biosynthesis